Pathway: Terpenoid backbone biosynthesis - Staphylococcus xylosus C2a
KEGG pathway sxo00900
Organism: Staphylococcus xylosus C2a (Prokaryotes > Bacteria > Bacilli > Staphylococcus)
Genes are placed on KEGG's reference pathway by orthology. The organism may not use every step.
Class: Metabolism > Metabolism of terpenoids and polyketides

C10-C20 isoprenoid biosynthesis, bacteria (module M00364, complete in this genome)
Step 1: Dimethylallyl diphosphate + Isopentenyl diphosphate => Geranyl diphosphate. Dimethylallyl diphosphate + Isopentenyl diphosphate <=> Diphosphate + Geranyl diphosphate (R01658, EC 2.5.1.1). Catalysed by geranylgeranyl diphosphate synthase, type II: SXYL_01332.
Step 2: Geranyl diphosphate + Isopentenyl diphosphate => trans,trans-Farnesyl diphosphate. Geranyl diphosphate + Isopentenyl diphosphate <=> Diphosphate + trans,trans-Farnesyl diphosphate (R02003, EC 2.5.1.10). Catalysed by geranylgeranyl diphosphate synthase, type II: SXYL_01332.
Step 3: trans,trans-Farnesyl diphosphate + Isopentenyl diphosphate => Geranylgeranyl diphosphate. trans,trans-Farnesyl diphosphate + Isopentenyl diphosphate <=> Diphosphate + Geranylgeranyl diphosphate (R02061, EC 2.5.1.29). Catalysed by geranylgeranyl diphosphate synthase, type II: SXYL_01332.

C5 isoprenoid biosynthesis, mevalonate pathway (module M00095, partly present)
Step 1: Acetyl-CoA <=> Acetoacetyl-CoA. 2 Acetyl-CoA <=> CoA + Acetoacetyl-CoA (R00238, EC 2.3.1.9). Catalysed by acetyl-CoA C-acetyltransferase: mvaC (SXYL_00359), vraB (SXYL_02274).
Step 2: Acetoacetyl-CoA + Acetyl-CoA => (S)-3-Hydroxy-3-methylglutaryl-CoA. (S)-3-Hydroxy-3-methylglutaryl-CoA + CoA <=> Acetyl-CoA + H2O + Acetoacetyl-CoA (R01978, EC 2.3.3.10). Catalysed by hydroxymethylglutaryl-CoA synthase: mvaS (SXYL_00358).
Step 3: (S)-3-Hydroxy-3-methylglutaryl-CoA => (R)-Mevalonate. Reaction R02082. No gene is listed for this step.
Step 4: (R)-Mevalonate => (R)-5-Phosphomevalonate. ATP + (R)-Mevalonate <=> ADP + (R)-5-Phosphomevalonate (R02245, EC 2.7.1.36). Catalysed by mevalonate kinase: mvk (SXYL_02258).
Step 5: (R)-5-Phosphomevalonate => (R)-5-Diphosphomevalonate. ATP + (R)-5-Phosphomevalonate <=> ADP + (R)-5-Diphosphomevalonate (R03245, EC 2.7.4.2). Catalysed by phosphomevalonate kinase: mvaK2 (SXYL_02256).
Step 6: (R)-5-Diphosphomevalonate => Isopentenyl diphosphate. ATP + (R)-5-Diphosphomevalonate <=> ADP + Orthophosphate + Isopentenyl diphosphate + CO2 (R01121, EC 4.1.1.33). Catalysed by diphosphomevalonate decarboxylase: mvaD (SXYL_02257).
Step 7: Isopentenyl diphosphate <=> Dimethylallyl diphosphate (R01123, EC 5.3.3.2). Catalysed by isopentenyl-diphosphate Delta-isomerase: fni (SXYL_00599).

Further reactions
(S)-3-Hydroxy-3-methylglutaryl-CoA <=> (R)-Mevalonate. (R)-Mevalonate + CoA + 2 NAD+ <=> (S)-3-Hydroxy-3-methylglutaryl-CoA + 2 NADH + 2 H+ (R02081, EC 1.1.1.88). Catalysed by hydroxymethylglutaryl-CoA reductase: mvaA (SXYL_00360).
4-(Cytidine 5'-diphospho)-2-C-methyl-D-erythritol => 2-Phospho-4-(cytidine 5'-diphospho)-2-C-methyl-D-erythritol. 4-(Cytidine 5'-diphospho)-2-C-methyl-D-erythritol + ATP <=> 2-Phospho-4-(cytidine 5'-diphospho)-2-C-methyl-D-erythritol + ADP (R05634, EC 2.7.1.148). Catalysed by 4-diphosphocytidyl-2-C-methyl-D-erythritol kinase: ispE (SXYL_02436).
trans,trans-Farnesyl diphosphate => di-trans,poly-cis-Undecaprenyl diphosphate. trans,trans-Farnesyl diphosphate + 8 Isopentenyl diphosphate <=> di-trans,poly-cis-Undecaprenyl diphosphate + 8 Diphosphate (R06447, EC 2.5.1.31). Catalysed by undecaprenyl diphosphate synthase: uppS (SXYL_01624).
trans,trans-Farnesyl diphosphate => all-trans-Heptaprenyl diphosphate. trans,trans-Farnesyl diphosphate + 4 Isopentenyl diphosphate <=> all-trans-Heptaprenyl diphosphate + 4 Diphosphate (R09247, EC 2.5.1.30). Catalysed by heptaprenyl diphosphate synthase component 1: SXYL_01379; heptaprenyl diphosphate synthase component 2: SXYL_01381.

Modules complete in this genome
C10-C20 isoprenoid biosynthesis, bacteria (M00364)
